SRR9220107.asm1 (Gibbons-Lab/2021_microbiome_course_data): Butanoate metabolism
Organism: an organism or community that the file does not name
14 reactions and 20 genes.
The model file names no subsystems; reactions are grouped by the subsystem or pathway that their identifiers have in BiGG, VMH, KEGG or MetaCyc, so a group may be only a fragment of its pathway.

- Butanol + NADP+ -> Butanal + H+ + NADPH in the cytosol. Alcohol dehydrogenase (butanol) NADP depnedent (EC 1.1.1.-, 1.1.1.1, 1.1.1.188, 1.1.1.2, 1.1.1.21), encoded by k141_79_14.
- Butanal + H+ + NADH <-> 1-Butanol + NAD+ in the cytosol. Butanol synthase (EC 1.1.1.-), encoded by k141_122_3 or k141_188_5 or k141_214_77 or k141_256_39 or k141_35_1 or k141_79_14.
- Butanal + H+ + NADPH -> 1-Butanol + NADP+ in the cytosol. Butanol synthase (NADPH) (EC 1.1.1.-, 1.1.1.1, 1.1.1.188, 1.1.1.2, 1.1.1.21), encoded by k141_225_11 or k141_79_14.
- (R)-3-Hydroxybutanoate + NAD+ <-> Acetoacetate + H+ + NADH in the cytosol. 3-HYDROXYBUTYRATE-DEHYDROGENASE-RXN (EC 1.1.1.30), encoded by k141_253_27.
- Butanoyl-CoA + H+ + NADPH -> Butanal + CoA + NADP+ in the cytosol. BNOCA, encoded by k141_79_14.
- Butanoyl-CoA + H+ + NADH -> Butanal + CoA + NAD+ in the cytosol. Butyryl-coA reductase (NADH) (EC 1.2.1.10, 1.2.1.57, 1.2.1.87), encoded by k141_79_14.
- R R 2 3 Butanediol + NAD+ <-> R Acetoin + H+ + NADH in the cytosol. R R  butanediol dehydrogenase (EC 1.1.1.4), encoded by k141_114_32 or k141_1_11 or k141_259_47 or k141_48_82.
- R Acetoin + NAD+ -> Diacetyl + H+ + NADH in the cytosol. Acetoin dehydrogenase (EC 1.1.1.303), encoded by k141_214_77 or k141_253_27.
- Diacetyl + NADH + H+ -> R Acetoin + NAD+ in the cytosol. ACTD_1, encoded by k141_200_51.
- R Acetoin + NADP+ -> Diacetyl + H+ + NADPH in the cytosol. Acetoin dehydrogenase, encoded by k141_214_77 or k141_253_27.
- Diacetyl + NADH + H+ -> S-acetoin + NAD+ in the cytosol. SAOR, encoded by k141_200_51.
- Acetaldehyde + Acetyl-CoA + H+ + NADH <-> S-acetoin + CoA + NAD+ in the cytosol. AAAN, encoded by k141_5_69.
- CO2 + H2O <-> H+ + Bicarbonate in the cytosol. HCO3 equilibration reaction (EC 4.2.1.1), encoded by k141_136_11 or k141_247_11 (can also be spontaneous).
- Hydroxymethylglutaryl CoA -> Acetoacetate + Acetyl-CoA in the cytosol. HMGL_2, encoded by k141_267_75 or k141_57_5 or k141_60_91 or k141_99_78.

Genes: k141_5_69, k141_214_77, k141_253_27, k141_200_51, k141_79_14, k141_114_32, k141_1_11, k141_259_47, k141_48_82, k141_122_3, k141_188_5, k141_256_39, k141_35_1, k141_225_11, k141_136_11, k141_247_11, k141_267_75, k141_57_5, k141_60_91, k141_99_78